Lipopolysaccharide biosynthesis in Escherichia coli O55 H7 str 3256 97
Subsystem of AGORA2 Escherichia coli O55 H7 str 3256 97, a genome-scale metabolic model of Escherichia coli O55 H7 str 3256 97, version 2.01. It holds 30 reactions and 21 genes.

1. 3-deoxy-D-manno-octulosonic-acid 8-phosphate synthease, reversible (KDOPSr), EC 2.5.1.55
   D-Arabinose 5-phosphate + Water + Phosphoenolpyruvate ⇌ 3-Deoxy-D-manno-octulosonate 8-phosphate + hydrogenphosphate  (cytosol)
   Genes: ECO7815_RS02825
   MetaNetX MNXR3176

2. 3-deoxy-manno-octulosonate-8-phosphatase (KDOPP), EC 3.1.3.45
   Water + 3-Deoxy-D-manno-octulosonate 8-phosphate → 3-Deoxy-D-manno-2-octulosonate + hydrogenphosphate  (cytosol)
   Genes: ECO7815_RS14285
   MetaNetX MNXR3175

3. 3-deoxy-manno-octulosonate cytidylyltransferase (KDOCT2), EC 2.7.7.38
   CTP + 3-Deoxy-D-manno-2-octulosonate → CMP-3-deoxy-D-manno-octulosonate + Diphosphate  (cytosol)
   Genes: ECO7815_RS04365
   MetaNetX MNXR69298

4. 3-deoxy-D-manno-octulosonic acid transferase (CDOSKT), EC 2.4.99.13
   CMP-3-deoxy-D-manno-octulosonate + KDO-lipid IV(A) ⇌ CMP + proton + KDO(2)-lipid IV(A)  (cytosol)
   MetaNetX MNXR3620

5. Endotoxin Synthesis (lauroyl transferase) (EDTXS1), EC 2.3.1.-
   Dodecanoyl-ACP (n-C12:0ACP) + KDO(2)-lipid IV(A) → acyl carrier protein + KDO(2)-lipid IV(A) with laurate  (cytosol)
   Genes: ECO7815_RS19125 or ECO7815_RS03605 or ECO7815_RS21985
   MetaNetX MNXR37169

6. Endotoxin Synthesis (myristoyl transferase) (EDTXS2), EC 2.3.1.-
   KDO(2)-lipid IV(A) with laurate + Myristoyl-ACP (n-C14:0ACP) → acyl carrier protein + KDO(2)-lipid (A)  (cytosol)
   MetaNetX MNXR26675

7. heptosyltransferase I (LPS core synthesis) (HEPT1), EC 2.4.1.-
   ADP-L-glycero-D-manno-heptose + KDO(2)-lipid (A) → ADP + proton + heptosyl-kdo2-lipidA  (cytosol)
   Genes: ECO7815_RS11505
   MetaNetX MNXR2941

8. heptosyltransferase II (LPS core synthesis) (HEPT2), EC 2.4.1.-
   ADP-L-glycero-D-manno-heptose + heptosyl-kdo2-lipidA → ADP + proton + heptosyl-heptosyl-kdo2-lipidA  (cytosol)
   Genes: ECO7815_RS11510
   MetaNetX MNXR2942

9. LPS heptose kinase I (LPS core synthesis) (HEPK1), EC 2.7.1.166
   ATP + heptosyl-heptosyl-kdo2-lipidA → ADP + proton + phospho-heptosyl-heptosyl-kdo2-lipidA  (cytosol)
   Genes: ECO7815_RS11475
   MetaNetX MNXR69227

10. heptosyltransferase III (LPS core synthesis) (HEPT3), EC 2.4.1.-
   ADP-L-glycero-D-manno-heptose + phospho-heptosyl-heptosyl-kdo2-lipidA → ADP + proton + heptosyl-phospho-heptosyl-heptosyl-kdo2-lipidA  (cytosol)
   Genes: ECO7815_RS11465
   MetaNetX MNXR83108

11. LPS heptose kinase II (LPS core synthesis) (HEPK2), EC 2.7.1.167
   ATP + heptosyl-phospho-heptosyl-heptosyl-kdo2-lipidA → ADP + proton + phospho-heptosyl-phospho-heptosyl-heptosyl-kdo2-lipidA  (cytosol)
   Genes: ECO7815_RS11485
   MetaNetX MNXR69228

12. 3-deoxy-D-manno-octulosonic acid transferase III (LPS core biosynthesis) (MOAT3C), EC 2.4.99.12
   CMP-3-deoxy-D-manno-octulosonate + phospho-heptosyl-phospho-heptosyl-heptosyl-kdo2-lipidA → CMP + proton + kdo-phospho-heptosyl-phospho-heptosyl-heptosyl-kdo2-lipidA  (cytosol)
   MetaNetX MNXR69478

13. rhamnosyltransferase I (LPS core biosynthesis) (RHAT1), EC 2.4.1.-
   dTDP-L-rhamnose + kdo-phospho-heptosyl-phospho-heptosyl-heptosyl-kdo2-lipidA → dTDP + proton + inner core oligosaccharide lipid A (E coli)  (cytosol)
   MetaNetX MNXR94267

14. glucosyltransferase I (LPS core synthesis) (GLCTR1), EC 2.4.1.-
   inner core oligosaccharide lipid A (E coli) + UDPglucose → glucosyl-inner core oligosaccharide lipid A + proton + UDP  (cytosol)
   Genes: ECO7815_RS11470
   MetaNetX MNXR94192

15. galactosyltransferase I (LPS core synthesis) (GALT1), EC 2.4.1.-
   glucosyl-inner core oligosaccharide lipid A + UDPglucose → galactosyl-glucosyl-inner core oligosaccharide lipid A + proton + UDP  (cytosol)
   MetaNetX MNXR69104

16. glucosyltransferase II (LPS core synthesis) (GLCTR2), EC 2.4.1.-
   galactosyl-glucosyl-inner core oligosaccharide lipid A + UDPglucose → glucosyl-galactosyl-glucosyl-inner core oligosaccharide lipid A + proton + UDP  (cytosol)
   Genes: ECO7815_RS11480
   MetaNetX MNXR69158

17. glucosyltransferase III (LPS core synthesis) (GLCTR3), EC 2.4.1.-
   glucosyl-galactosyl-glucosyl-inner core oligosaccharide lipid A + UDPglucose → glucosyl-glucosyl-galactosyl-glucosyl-inner core oligosaccharide lipid A + proton + UDP  (cytosol)
   MetaNetX MNXR69159

18. heptosyltransferase IV (LPS core synthesis) (HEPT4), EC 2.4.1.56
   ADP-L-glycero-D-manno-heptose + glucosyl-glucosyl-galactosyl-glucosyl-inner core oligosaccharide lipid A → ADP + core oligosaccharide lipid A + proton  (cytosol)
   Genes: ECO7815_RS11495
   MetaNetX MNXR83109

19. 3-deoxy-D-manno-octulosonic acid transferase (MOAT), EC 2.4.99.12
   CMP-3-deoxy-D-manno-octulosonate + 2,3,23-Tetrakis(beta-hydroxymyristoyl)-D-glucosaminyl-1,6-beta-D-glucosamine 1,4-bisphosphate → CMP + proton + KDO-lipid IV(A)  (cytosol)
   MetaNetX MNXR3619

20. sedoheptulose 7-phosphate isomerase (reversible) (S7PIr), EC 5.3.1.-
   Sedoheptulose 7-phosphate ⇌ D-Glycero-D-manno-heptose 7-phosphate  (cytosol)
   MetaNetX MNXR19002

21. D-glycero-D-manno-heptose 7-phosphate kinase (GMHEPK), EC 2.7.1.167, 2.7.7.70
   ATP + D-Glycero-D-manno-heptose 7-phosphate → ADP + D-Glycero-D-manno-heptose 1,7-bisphosphate + proton  (cytosol)
   MetaNetX MNXR58824

22. D-glycero-D-manno-heptose 1,7-bisphosphate phosphatase (GMHEPPA), EC 3.1.3.82, 3.1.3.83
   D-Glycero-D-manno-heptose 1,7-bisphosphate + Water → D-Glycero-D-manno-heptose 1-phosphate + hydrogenphosphate  (cytosol)
   Genes: ECO7815_RS22875
   MetaNetX MNXR2786

23. D-glycero-D-manno-hepose 1-phosphate adenyltransferase (GMHEPAT), EC 2.7.1.167, 2.7.7.70
   ATP + D-Glycero-D-manno-heptose 1-phosphate + proton → ADP-D-glycero-D-manno-heptose + Diphosphate  (cytosol)
   MetaNetX MNXR74523

24. ADP-D-glycero-D-manno-heptose epimerase (AGMHE), EC 5.1.3.20
   ADP-D-glycero-D-manno-heptose → ADP-L-glycero-D-manno-heptose  (cytosol)
   Genes: ECO7815_RS11515
   MetaNetX MNXR74422

25. dTDP-4-dehydrorhamnose reductase, reversible (TDPDRRr), EC 1.1.1.133
   dTDP-4-dehydro-6-deoxy-L-mannose(2-) + proton + Nicotinamide adenine dinucleotide phosphate - reduced ⇌ dTDP-L-rhamnose + Nicotinamide adenine dinucleotide phosphate  (cytosol)
   MetaNetX MNXR69950

26. UDP-3-O-acetylglucosamine deacetylase (UHGADA), EC 3.5.1.108
   Water + UDP-3-O-(3-hydroxytetradecanoyl)-N-acetylglucosamine → Acetate + UDP-3-O-(3-hydroxytetradecanoyl)-D-glucosamine  (cytosol)
   Genes: ECO7815_RS23370
   MetaNetX MNXR56025

27. UDP-3-O-(3-hydroxymyristoyl)glucosamine acyltransferase (U23GAAT), EC 2.3.1.191
   (R)-3-Hydroxytetradecanoyl-[acyl-carrier protein] + UDP-3-O-(3-hydroxytetradecanoyl)-D-glucosamine → acyl carrier protein + proton + UDP-2,3-bis(3-hydroxytetradecanoyl)glucosamine  (cytosol)
   Genes: ECO7815_RS22985
   MetaNetX MNXR38093

28. Lipid A disaccaride synthase (LPADSS), EC 2.4.1.182
   2,3-Bis(3-hydroxytetradecanoyl)-beta-D-glucosaminyl 1-phosphate + UDP-2,3-bis(3-hydroxytetradecanoyl)glucosamine → proton + Lipid A Disaccharide + UDP  (cytosol)
   Genes: ECO7815_RS22970
   MetaNetX MNXR55674

29. Tetraacyldisaccharide 4kinase (TDSK), EC 2.7.1.130
   ATP + Lipid A Disaccharide → ADP + proton + 2,3,23-Tetrakis(beta-hydroxymyristoyl)-D-glucosaminyl-1,6-beta-D-glucosamine 1,4-bisphosphate  (cytosol)
   Genes: ECO7815_RS04380
   MetaNetX MNXR5010

30. UDP-sugar hydrolase (USHD), EC 3.6.1.45
   Water + UDP-2,3-bis(3-hydroxytetradecanoyl)glucosamine → 2 proton + 2,3-Bis(3-hydroxytetradecanoyl)-beta-D-glucosaminyl 1-phosphate + UMP  (cytosol)
   Genes: ECO7815_RS06960
   MetaNetX MNXR5314